Purine metabolism in Natrialba magadii (strain ATCC 43099 / DSM 3394 / NCIMB 2190 / MS3)
Subsystem of Path2Models BMID000000140512, a genome-scale metabolic model of Natrialba magadii (strain ATCC 43099 / DSM 3394 / NCIMB 2190 / MS3). It holds 73 reactions and 121 genes.
The model assigns no subsystems; reactions are grouped by the KEGG pathway of their KEGG reaction, so a group may be only a fragment of its pathway. Arrows are two-way because the pipeline did not curate directions.

- pyruvate + ATP <-> H(+) + ADP + phosphoenolpyruvate in the intracellular. ATP:pyruvate 2-O-phosphotransferase (EC 2.7.1.40), encoded by pyk or ndk or ppsA or ppsA or MetaCyc_GJAP_2647_MONOMER.
- H(+) + pyruvate + GTP <-> H(+) + GDP(2-) + phosphoenolpyruvate in the intracellular. GTP:pyruvate 2-O-phosphotransferase (EC 2.7.1.40), encoded by pyk or ndk.
- thioredoxin + GDP(2-) <-> thioredoxin disulfide + H2O + dGDP in the intracellular. 2'-Deoxyguanosine 5'-diphosphate:oxidized-thioredoxin 2'-oxidoreductase (EC 1.17.4.1), encoded by NMAG_RS00320 or NMAG_RS03970 or NMAG_RS12780 or NMAG_RS12785 or NMAG_RS16505 or MetaCyc_GJAP_850_MONOMER or MetaCyc_GJAP_3465_MONOMER.
- H(+) + ATP + dGDP <-> dGTP(3-) + ADP in the intracellular. ATP:dGDP phosphotransferase (EC 2.7.4.6), encoded by ndk or pyk or MetaCyc_GJAP_464_MONOMER.
- diphosphate(3-) + DNA <-> dGTP(3-) + DNA in the intracellular. Deoxyguanosine 5'-triphosphate:DNA deoxynucleotidyltransferase (DNA-directed) (EC 2.7.7.7), encoded by NMAG_RS09245 or NMAG_RS09535 or priL or NMAG_RS11680.
- H2O + dGTP(3-) <-> H(+) + diphosphate(3-) + dGMP(2-) in the intracellular. 2'-Deoxyguanosine 5'-triphosphate diphosphohydrolase (EC 3.5.4.25, 3.6.1.-, 3.6.1.19, 3.6.1.23, 3.6.1.55, 3.6.1.56), encoded by rdgB.
- H2O + dGMP(2-) <-> 2'-deoxyguanosine + phosphate in the intracellular. 2'-Deoxyguanosine 5'-monophosphate phosphohydrolase (EC 3.1.3.2, 3.1.3.31, 3.1.3.5, 3.1.3.6, 3.6.1.11), encoded by surE.
- H(+) + dGMP(2-) + ADP <-> ATP + 2'-deoxyguanosine in the intracellular. ATP:deoxyguanosine 5'-phosphotransferase (EC 2.7.1.113, 2.7.1.74), encoded by surE.
- guanine + 2-deoxy-alpha-D-ribose 1-phosphate(2-) <-> 2'-deoxyguanosine + phosphate in the intracellular. Deoxyguanosine:orthophosphate ribosyltransferase (EC 2.4.2.1, 2.4.2.4), no gene assigned.
- H2O + L-glutamine zwitterion + 5-phosphoribosyl diphosphate <-> diphosphate(3-) + 5-phosphonato-D-ribosylaminium(1-) + L-glutamate in the intracellular. 5-phosphoribosylamine:diphosphate phospho-alpha-D-ribosyltransferase (glutamate-amidating) (EC 2.4.2.14), encoded by purF or MetaCyc_GJAP_1178_MONOMER.
- H2O + 5'-xanthylate(2-) + ATP + L-glutamine zwitterion <-> 2 H(+) + diphosphate(3-) + GMP(3-) + AMP + L-glutamate in the intracellular. Xanthosine-5'-phosphate:L-glutamine amido-ligase (AMP-forming) (EC 6.3.4.1, 6.3.5.2), encoded by NMAG_RS08425 or NMAG_RS11720 or guaA or NMAG_RS18550 or MetaCyc_GJAP_65_MONOMER or MetaCyc_GJAP_2483_MONOMER or MetaCyc_GJAP_2836_MONOMER or MetaCyc_GJAP_2761_MONOMER.
- H2O + ATP + L-glutamine zwitterion + N(2)-formyl-N(1)-(5-phospho-D-ribosyl)glycinamide(2-) <-> H(+) + 2-(Formamido)-N1-(5-prime-phosphoribosyl)acetamidine + ADP + L-glutamate + phosphate in the intracellular. 5'-Phosphoribosylformylglycinamide:L-glutamine amido-ligase (ADP-forming) (EC 6.3.5.3), encoded by purS or purQ or purL or MetaCyc_GJAP_2693_MONOMER or MetaCyc_GJAP_2694_MONOMER or MetaCyc_GJAP_3591_MONOMER.
- H(+) + ATP + 2-(Formamido)-N1-(5-prime-phosphoribosyl)acetamidine <-> H(+) + 5-amino-1-(5-phosphonato-D-ribosyl)imidazol-3-ium + ADP + phosphate in the intracellular. 2-(Formamido)-N1-(5-phosphoribosyl)acetamidine cyclo-ligase (ADP-forming) (EC 6.3.3.1), encoded by purM or MetaCyc_GJAP_3547_MONOMER.
- 2 H(+) + 5-carboxylatoamino-1-(5-O-phosphonato-D-ribosyl)imidazole(3-) + ADP + phosphate <-> ATP + 5-amino-1-(5-phosphonato-D-ribosyl)imidazol-3-ium + bicarbonate in the intracellular. 5-amino-1-(5-phospho-D-ribosyl)imidazole:carbon-dioxide ligase (ADP-forming) (EC 6.3.4.18), encoded by NMAG_RS15745.
- 2 H(+) + 5-amino-1-(5-phosphonato-D-ribosyl)imidazole-4-carboxylate <-> CO(2) + 5-amino-1-(5-phosphonato-D-ribosyl)imidazol-3-ium in the intracellular. 1-(5-phospho-D-ribosyl)-5-amino-4-imidazolecarboxylate carboxy-lyase (EC 4.1.1.21), encoded by MetaCyc_GJAP_3308_MONOMER.
- 2 H(+) + carbamoyl phosphate(2-) + ADP <-> CO(2) + NH4(+) + ATP in the intracellular. ATP:carbamate phosphotransferase (EC 2.7.2.2), no gene assigned.
- 2 H(+) + diphosphate(3-) + GMP(3-) + AMP <-> NH4(+) + 5'-xanthylate(2-) + ATP in the intracellular. Xanthosine-5'-phosphate:ammonia ligase (AMP-forming) (EC 6.3.4.1, 6.3.5.2), encoded by NMAG_RS08425 or NMAG_RS11720 or guaA or NMAG_RS18550 or MetaCyc_GJAP_2483_MONOMER.
- 2 H(+) + GMP(3-) + NADPH <-> IMP(2-) + NH4(+) + NADP(+) in the intracellular. inosine-5'-phosphate:NADP+ oxidoreductase (aminating) (EC 1.6.6.8, 1.7.1.7), encoded by MetaCyc_GJAP_3317_MONOMER.
- IMP(2-) + H2O <-> 5-formamido-1-(5-phospho-D-ribosyl)imidazole-4-carboxamide(2-) in the intracellular. IMP 1,2-hydrolase (decyclizing) (EC 2.1.2.3, 3.5.4.10), encoded by NMAG_RS09370 or purH or MetaCyc_GJAP_1986_MONOMER.
- 10-formyltetrahydrofolate(2-) + 5-amino-1-(5-phospho-D-ribosyl)imidazole-4-carboxamide(2-) <-> 5-formamido-1-(5-phospho-D-ribosyl)imidazole-4-carboxamide(2-) + (6S)-5,6,7,8-tetrahydrofolate in the intracellular. 10-Formyltetrahydrofolate:5'-phosphoribosyl-5-amino-4-imidazolecarboxamide formyltransferase (EC 2.1.2.3), encoded by purH.
- ATP + 5-amino-1-(5-phospho-D-ribosyl)imidazole-4-carboxamide(2-) + formate <-> 5-formamido-1-(5-phospho-D-ribosyl)imidazole-4-carboxamide(2-) + ADP + phosphate in the intracellular. 5-formaminoimidazole-4-carboxamide-1-beta-D-ribofuranosyl 5'-monophosphate synthetase (EC 6.3.4.-), encoded by purH.
- H(+) + N(2)-formyl-N(1)-(5-phospho-D-ribosyl)glycinamide(2-) + (6S)-5,6,7,8-tetrahydrofolate <-> 10-formyltetrahydrofolate(2-) + N(1)-(5-phospho-D-ribosyl)glycinamide(1-) in the intracellular. 10-Formyltetrahydrofolate:5'-phosphoribosylglycinamide formyltransferase (EC 2.1.2.2), encoded by purH or MetaCyc_GJAP_2778_MONOMER.
- H(+) + N(1)-(5-phospho-D-ribosyl)glycinamide(1-) + ADP + phosphate <-> glycine + ATP + 5-phosphonato-D-ribosylaminium(1-) in the intracellular. 5-Phospho-D-ribosylamine:glycine ligase (ADP-forming) (EC 6.3.4.13), encoded by purD or MetaCyc_GJAP_3027_MONOMER.
- H(+) + IMP(2-) + L-aspartate(1-) + GTP <-> 2 H(+) + GDP(2-) + N(6)-(1,2-dicarboxylatoethyl)-AMP(4-) + phosphate in the intracellular. IMP:L-aspartate ligase (GDP-forming) (EC 6.3.4.4), encoded by NMAG_RS15540 or MetaCyc_GJAP_3268_MONOMER.
- AMP + fumarate(2-) <-> N(6)-(1,2-dicarboxylatoethyl)-AMP(4-) in the intracellular. N6-(1,2-dicarboxyethyl)AMP AMP-lyase (fumarate-forming) (EC 4.3.2.2), encoded by purB or MetaCyc_GJAP_2779_MONOMER.
- H(+) + GTP + ADP <-> ATP + GDP(2-) in the intracellular. ATP:GDP phosphotransferase (EC 2.7.4.6, 2.7.4.8), encoded by ndk or pyk or MetaCyc_GJAP_464_MONOMER.
- H(+) + H2O + GTP <-> H(+) + GDP(2-) + phosphate in the intracellular. GTP phosphohydrolase (EC 3.6.1.15, 3.6.1.3, 3.6.1.5, 3.6.5.-, 3.6.5.1, 3.6.5.2, 3.6.5.3, 3.6.5.4, 3.6.5.5, 3.6.5.6, 3.6.5.n1), encoded by MetaCyc_GJAP_4_MONOMER or MetaCyc_GJAP_1714_MONOMER or MetaCyc_GJAP_2656_MONOMER or MetaCyc_GJAP_2672_MONOMER.
- inosine + phosphate <-> IMP(2-) + H2O in the intracellular. Inosine 5'-monophosphate phosphohydrolase (EC 3.1.3.1, 3.1.3.31, 3.1.3.5), encoded by surE.
- H(+) + NADH(2-) + 5'-xanthylate(2-) <-> IMP(2-) + H2O + NAD(+) in the intracellular. IMP:NAD+ oxidoreductase (EC 1.1.1.205), encoded by guaB or NMAG_RS15675 or NMAG_RS15790 or MetaCyc_GJAP_666_MONOMER.
- H2O + ITP(3-) <-> H(+) + diphosphate(3-) + IMP(2-) in the intracellular. Inosine 5'-triphosphate pyrophosphohydrolase (EC 3.6.1.-, 3.6.1.19, 3.6.1.8), encoded by rdgB.
- ATP <-> diphosphate(3-) + 3',5'-cyclic AMP(1-) in the intracellular. ATP diphosphate-lyase (cyclizing; 3',5'-cyclic-AMP-forming) (EC 4.6.1.1), encoded by cyaB or MetaCyc_GJAP_3515_MONOMER.
- ATP + A 3'-phosphopolynucleotide <-> diphosphate(3-) + A 3'-phosphopolynucleotide in the intracellular. ATP:polynucleotide adenylyltransferase (EC 2.7.7.19, 2.7.7.48, 2.7.7.6), encoded by NMAG_RS01960 or NMAG_RS01985 or NMAG_RS01990 or NMAG_RS05250 or NMAG_RS07130 or spt4 or NMAG_RS10285 or NMAG_RS10290 or rpoB or NMAG_RS10300 or rpoA2 or NMAG_RS11760 or NMAG_RS17295 or NMAG_RS02945 or NMAG_RS13250.
- A 3'-phosphopolynucleotide + GTP <-> diphosphate(3-) + A 3'-phosphopolynucleotide in the intracellular. GTP:RNA guanylyltransferase (DNA-directed) (EC 2.7.7.48, 2.7.7.6), encoded by NMAG_RS01960 or NMAG_RS01985 or NMAG_RS01990 or NMAG_RS05250 or NMAG_RS07130 or spt4 or NMAG_RS10285 or NMAG_RS10290 or rpoB or NMAG_RS10300 or rpoA2 or NMAG_RS11760 or NMAG_RS17295 or NMAG_RS02945 or NMAG_RS13250.
- diphosphate(3-) + DNA <-> dATP + DNA in the intracellular. Deoxyadenosine 5'-triphosphate:DNA deoxynucleotidyltransferase (DNA-directed) (EC 2.7.7.7), encoded by NMAG_RS09245 or NMAG_RS09535 or priL or NMAG_RS11680.
- ATP + dADP <-> dATP + ADP in the intracellular. ATP:dADP phosphotransferase (EC 2.7.4.6), encoded by ndk or pyk or MetaCyc_GJAP_464_MONOMER.
- pyruvate + dATP <-> H(+) + dADP + phosphoenolpyruvate in the intracellular. dATP:pyruvate 2-O-phosphotransferase (EC 2.7.1.40), encoded by pyk or ndk.
- thioredoxin + ADP <-> thioredoxin disulfide + H2O + dADP in the intracellular. 2'-Deoxyadenosine 5'-diphosphate:oxidized-thioredoxin 2'-oxidoreductase (EC 1.17.4.1), encoded by NMAG_RS00320 or NMAG_RS03970 or NMAG_RS12780 or NMAG_RS12785 or NMAG_RS16505 or MetaCyc_GJAP_3465_MONOMER or MetaCyc_GJAP_63_MONOMER or MetaCyc_GJAP_2698_MONOMER or MetaCyc_GJAP_2699_MONOMER.
- dADP + ADP <-> ATP + dAMP in the intracellular. ATP:dAMP phosphotransferase (EC 2.7.4.11, 2.7.4.3), encoded by NMAG_RS01255.
- H2O + dAMP <-> 2'-deoxyadenosine + phosphate in the intracellular. 2'-Deoxyadenosine 5'-monophosphate phosphohydrolase (EC 3.1.3.5), encoded by surE.
- H(+) + dAMP + ADP <-> ATP + 2'-deoxyadenosine in the intracellular. ATP:deoxyadenosine 5'-phosphotransferase (EC 2.7.1.74, 2.7.1.76), encoded by surE.
- adenine + 2-deoxy-alpha-D-ribose 1-phosphate(2-) <-> 2'-deoxyadenosine + phosphate in the intracellular. Deoxyadenosine:orthophosphate ribosyltransferase (EC 2.4.2.1, 2.4.2.4), no gene assigned.
- H(+) + H2O + 2'-deoxyadenosine <-> NH4(+) + 2'-deoxyinosine in the intracellular. Deoxyadenosine aminohydrolase (EC 3.5.4.17, 3.5.4.4), no gene assigned.
- hypoxanthine + 2-deoxy-alpha-D-ribose 1-phosphate(2-) <-> phosphate + 2'-deoxyinosine in the intracellular. Deoxyinosine:orthophosphate ribosyltransferase (EC 2.4.2.1, 2.4.2.4), no gene assigned.
- H(+) + H2O + adenosine <-> NH4(+) + inosine in the intracellular. Adenosine aminohydrolase (EC 3.5.4.4), no gene assigned.
- hypoxanthine + alpha-D-ribose 1-phosphate(2-) <-> inosine + phosphate in the intracellular. inosine:phosphate alpha-D-ribosyltransferase (EC 2.4.2.1, 2.4.2.15, 2.4.2.44), no gene assigned.
- pyruvate + dGTP(3-) <-> H(+) + dGDP + phosphoenolpyruvate in the intracellular. dGTP:pyruvate 2-O-phosphotransferase (EC 2.7.1.40), encoded by pyk or ndk.
- adenine + 5-phosphoribosyl diphosphate <-> diphosphate(3-) + AMP in the intracellular. AMP:diphosphate phospho-D-ribosyltransferase (EC 2.4.2.7, 2.4.2.8), encoded by NMAG_RS04575 or hpt or hpt or MetaCyc_GJAP_2523_MONOMER.
- H2O + GTP <-> H(+) + diphosphate(3-) + GMP(3-) in the intracellular. GTP diphosphohydrolase (diphosphate-forming) (EC 3.5.4.25, 3.6.1.19, 3.6.1.55, 3.6.1.8, 3.6.1.9), encoded by rdgB.
- guanosine + phosphate <-> GMP(3-) + H2O in the intracellular. Guanosine 5'-monophosphate phosphohydrolase (EC 3.1.3.1, 3.1.3.2, 3.1.3.25, 3.1.3.31, 3.1.3.5, 3.1.3.6, 3.6.1.11), encoded by surE.
- guanine + 5-phosphoribosyl diphosphate <-> diphosphate(3-) + GMP(3-) in the intracellular. GMP:diphosphate 5-phospho-alpha-D-ribosyltransferase (EC 2.4.2.22, 2.4.2.7, 2.4.2.8), encoded by NMAG_RS04575 or hpt or hpt.
- H(+) + diphosphate(3-) + 5'-xanthylate(2-) <-> XTP(3-) + H2O in the intracellular. XTP pyrophosphohydrolase (EC 3.6.1.-, 3.6.1.19), encoded by rdgB.
- dITP + H2O <-> H(+) + diphosphate(3-) + dIMP in the intracellular. 2'-Deoxyinosine-5'-triphosphate pyrophosphohydrolase (EC 3.6.1.-, 3.6.1.19), encoded by rdgB.
- diphosphate(3-) + 3',5'-cyclic GMP(1-) <-> GTP in the intracellular. GTP diphosphate-lyase (cyclizing; 3',5'-cyclic-GMP-forming) (EC 4.6.1.1, 4.6.1.2), encoded by cyaB.
- 5-phosphoribosyl diphosphate + 5-amino-4-imidazolecarboxyamide <-> diphosphate(3-) + 5-amino-1-(5-phospho-D-ribosyl)imidazole-4-carboxamide(2-) in the intracellular. 1-(5'-Phosphoribosyl)-5-amino-4-imidazolecarboxamide:pyrophosphate phosphoribosyltransferase (EC 2.4.2.7), encoded by NMAG_RS04575 or hpt or hpt.
- (2S)-2-[5-amino-1-(5-O-phosphonato-beta-D-ribosyl)imidazole-4-carboxamido]succinate <-> 5-amino-1-(5-phospho-D-ribosyl)imidazole-4-carboxamide(2-) + fumarate(2-) in the intracellular. 1-(5'-Phosphoribosyl)-5-amino-4-(N-succinocarboxamide)-imidazole AMP-lyase (EC 4.3.2.2), encoded by purB or MetaCyc_GJAP_2779_MONOMER.
- H(+) + ATP + sulfate <-> diphosphate(3-) + adenosine 5'-phosphosulfate in the intracellular. ATP:sulfate adenylyltransferase (EC 2.7.7.4), encoded by MetaCyc_GJAP_2556_MONOMER or MetaCyc_GJAP_3312_MONOMER.
- 9H-xanthine + 5-phosphoribosyl diphosphate <-> diphosphate(3-) + 5'-xanthylate(2-) in the intracellular. XMP:pyrophosphate phosphoribosyltransferase (EC 2.4.2.22, 2.4.2.8), no gene assigned.
- H2O + 5'-xanthylate(2-) <-> xanthosine + phosphate in the intracellular. Xanthosine 5'-phosphate phosphohydrolase (EC 3.1.3.5), encoded by surE.
- 9H-xanthine + alpha-D-ribose 1-phosphate(2-) <-> xanthosine + phosphate in the intracellular. Xanthosine:orthophosphate ribosyltransferase (EC 2.4.2.-, 2.4.2.1), encoded by MetaCyc_GJAP_3009_MONOMER.
- H(+) + AMP + 5-phosphoribosyl diphosphate <-> ATP + D-ribose 5-phosphate in the intracellular. ATP:D-ribose-5-phosphate diphosphotransferase (EC 2.7.6.1), encoded by NMAG_RS08380 or MetaCyc_GJAP_1769_MONOMER.
- alpha-D-ribose 1-phosphate(2-) <-> D-ribose 5-phosphate in the intracellular. D-Ribose 1,5-phosphomutase (EC 5.4.2.2, 5.4.2.7), encoded by glmM.
- H2O + ADP-D-ribose <-> 2 H(+) + AMP + D-ribose 5-phosphate in the intracellular. ADP-ribose ribophosphohydrolase (EC 3.6.1.-, 3.6.1.13, 3.6.1.21, 3.6.1.53), encoded by NMAG_RS07640 or NMAG_RS12860.
- H(+) + (2S)-2-[5-amino-1-(5-O-phosphonato-beta-D-ribosyl)imidazole-4-carboxamido]succinate + ADP + phosphate <-> ATP + L-aspartate(1-) + 5-amino-1-(5-phosphonato-D-ribosyl)imidazole-4-carboxylate in the intracellular. 1-(5-Phosphoribosyl)-5-amino-4-carboxyimidazole:L-aspartate ligase (ADP-forming) (EC 6.3.2.6), encoded by NMAG_RS12705 or MetaCyc_GJAP_2682_MONOMER.
- 5-amino-1-(5-phosphonato-D-ribosyl)imidazole-4-carboxylate <-> 5-carboxylatoamino-1-(5-O-phosphonato-D-ribosyl)imidazole(3-) in the intracellular. 5-carboxyamino-1-(5-phospho-D-ribosyl)imidazole carboxymutase (EC 5.4.99.18), encoded by NMAG_RS15740.
- ATP + ADP <-> ATP + ADP in the intracellular. ATP:ADP phosphatransferase (EC 2.4.2.12, 2.7.4.6, 3.6.4.10), encoded by ndk or pyk.
- AMP + ATP <-> 2 ADP in the intracellular. ATP:AMP phosphotransferase (EC 2.7.4.3), encoded by NMAG_RS01255 or MetaCyc_GJAP_273_MONOMER or MetaCyc_GJAP_1826_MONOMER or MetaCyc_GJAP_619_MONOMER.
- H(+) + ATP + IDP <-> ITP(3-) + ADP in the intracellular. ATP:IDP phosphotransferase (EC 2.7.4.6), encoded by ndk.
- dIDP + ATP <-> dITP + ADP in the intracellular. ATP:dIDP phosphotransferase (EC 2.7.4.6), encoded by ndk.
- H2O + ATP <-> H(+) + ADP + phosphate in the intracellular. ATP phosphohydrolase (EC 3.6.3.6), encoded by NMAG_RS06565 or NMAG_RS06585 or NMAG_RS06590 or NMAG_RS06595 or NMAG_RS06600 or NMAG_RS06605 or NMAG_RS06610 or NMAG_RS06615 or ahaH or MetaCyc_GJAP_413_MONOMER or MetaCyc_GJAP_788_MONOMER or MetaCyc_GJAP_2479_MONOMER or MetaCyc_GJAP_4105_MONOMER or MetaCyc_GJAP_4261_MONOMER or MetaCyc_GJAP_386_MONOMER or MetaCyc_GJAP_393_MONOMER or MetaCyc_GJAP_407_MONOMER or MetaCyc_GJAP_484_MONOMER or MetaCyc_GJAP_1367_MONOMER or MetaCyc_GJAP_1606_MONOMER or MetaCyc_GJAP_1719_MONOMER or MetaCyc_GJAP_1883_MONOMER or MetaCyc_GJAP_3004_MONOMER or MetaCyc_GJAP_181_MONOMER or MetaCyc_GJAP_1381_MONOMER or MetaCyc_GJAP_3445_MONOMER.
- H(+) + AMP + ADP <-> adenosine + ATP in the intracellular. ATP:adenosine 5'-phosphotransferase (EC 2.7.1.20, 2.7.1.74), encoded by surE.
- adenosine + phosphate <-> AMP + H2O in the intracellular. Adenosine 5'-monophosphate phosphohydrolase (EC 3.1.3.1, 3.1.3.2, 3.1.3.31, 3.1.3.5, 3.1.3.6, 3.6.1.11, 3.6.1.5, 3.6.1.9), encoded by surE.
- adenosine + phosphate <-> adenine + alpha-D-ribose 1-phosphate(2-) in the intracellular. Adenosine:phosphate alpha-D-ribosyltransferase (EC 2.4.2.1, 2.4.2.28), no gene assigned.
- guanine + alpha-D-ribose 1-phosphate(2-) <-> guanosine + phosphate in the intracellular. guanosine:phosphate alpha-D-ribosyltransferase (EC 2.4.2.1, 2.4.2.15), encoded by MetaCyc_GJAP_3009_MONOMER.

Genes: pyk, ndk, ppsA, MetaCyc_GJAP_2647_MONOMER, NMAG_RS08380, MetaCyc_GJAP_1769_MONOMER, glmM, NMAG_RS00320, NMAG_RS03970, NMAG_RS12780, NMAG_RS12785, NMAG_RS16505, MetaCyc_GJAP_850_MONOMER, MetaCyc_GJAP_3465_MONOMER, purF, MetaCyc_GJAP_1178_MONOMER, purD, MetaCyc_GJAP_3027_MONOMER, purM, MetaCyc_GJAP_3547_MONOMER, purH, purB, MetaCyc_GJAP_2779_MONOMER, NMAG_RS12705, MetaCyc_GJAP_2682_MONOMER, NMAG_RS09370, MetaCyc_GJAP_1986_MONOMER, cyaB, MetaCyc_GJAP_3515_MONOMER, NMAG_RS01960, NMAG_RS01985, NMAG_RS01990, NMAG_RS05250, NMAG_RS07130, spt4, NMAG_RS10285, NMAG_RS10290, rpoB, NMAG_RS10300, rpoA2, NMAG_RS11760, NMAG_RS17295, NMAG_RS02945, NMAG_RS13250, NMAG_RS09245, NMAG_RS09535, priL, NMAG_RS11680, MetaCyc_GJAP_464_MONOMER, MetaCyc_GJAP_63_MONOMER, MetaCyc_GJAP_2698_MONOMER, MetaCyc_GJAP_2699_MONOMER, NMAG_RS01255, MetaCyc_GJAP_273_MONOMER, MetaCyc_GJAP_1826_MONOMER, MetaCyc_GJAP_619_MONOMER, NMAG_RS15540, MetaCyc_GJAP_3268_MONOMER, surE, NMAG_RS04575, hpt, MetaCyc_GJAP_2523_MONOMER, guaB, NMAG_RS15675, NMAG_RS15790, MetaCyc_GJAP_666_MONOMER, NMAG_RS08425, NMAG_RS11720, guaA, NMAG_RS18550, MetaCyc_GJAP_2483_MONOMER, MetaCyc_GJAP_65_MONOMER, MetaCyc_GJAP_2836_MONOMER, MetaCyc_GJAP_2761_MONOMER, purS, purQ, purL, MetaCyc_GJAP_2693_MONOMER, MetaCyc_GJAP_2694_MONOMER, MetaCyc_GJAP_3591_MONOMER, rdgB, NMAG_RS07640, NMAG_RS12860, NMAG_RS15745, NMAG_RS15740, NMAG_RS06565, NMAG_RS06585, NMAG_RS06590, NMAG_RS06595, NMAG_RS06600, NMAG_RS06605, NMAG_RS06610, NMAG_RS06615, ahaH, MetaCyc_GJAP_413_MONOMER, MetaCyc_GJAP_788_MONOMER, MetaCyc_GJAP_2479_MONOMER, MetaCyc_GJAP_4105_MONOMER, MetaCyc_GJAP_4261_MONOMER, MetaCyc_GJAP_386_MONOMER, MetaCyc_GJAP_393_MONOMER, MetaCyc_GJAP_407_MONOMER, MetaCyc_GJAP_484_MONOMER, MetaCyc_GJAP_1367_MONOMER, MetaCyc_GJAP_1606_MONOMER, MetaCyc_GJAP_1719_MONOMER, MetaCyc_GJAP_1883_MONOMER, MetaCyc_GJAP_3004_MONOMER, MetaCyc_GJAP_181_MONOMER, MetaCyc_GJAP_1381_MONOMER, MetaCyc_GJAP_3445_MONOMER, MetaCyc_GJAP_2778_MONOMER, MetaCyc_GJAP_3317_MONOMER, MetaCyc_GJAP_2556_MONOMER, MetaCyc_GJAP_3312_MONOMER, MetaCyc_GJAP_3308_MONOMER, MetaCyc_GJAP_4_MONOMER, MetaCyc_GJAP_1714_MONOMER, MetaCyc_GJAP_2656_MONOMER, MetaCyc_GJAP_2672_MONOMER, MetaCyc_GJAP_3009_MONOMER